KBase model GCF_001456065.2: Vitamin B6 metabolism
Organism: Clostridium butyricum
9 reactions and 7 genes.
The model file names no subsystems; reactions are grouped by the subsystem or pathway that their identifiers have in BiGG, VMH, KEGG or MetaCyc, so a group may be only a fragment of its pathway.

reaction | equation | compartment | EC | gene rule | PMID
rxn01331_c0: D-erythrose 4-phosphate:NAD+ oxidoreductase | H2O + NAD + D-Erythrose4-phosphate → NADH + 2 H+ + 4-Phosphoerythronate | cytosol | 1.2.1.72 | ATN24_RS04445 | -
rxn00124_c0: ATP:pyridoxal 5'-phosphotransferase | ATP + Pyridoxal ⇌ ADP + Pyridoxal phosphate + H+ | cytosol | 2.7.1.35 | ATN24_RS11415 | -
rxn03446_c0: O-Phospho-4-hydroxy-L-threonine phospho-lyase (adding water) | H2O + 4-(Phosphonooxy)-threonine → Phosphate + 4-Hydroxy-L-threonine | cytosol | 4.2.3.1 | ATN24_RS14080 | -
rxn01396_c0: ATP:pyridoxine 5'-phosphotransferase | ATP + Pyridoxol ⇌ ADP + H+ + Pyridoxine phosphate | cytosol | 2.7.1.-, 2.7.1.35 | ATN24_RS11415 | -
rxn00209_c0: Pyridoxine 5-phosphate:oxygen oxidoreductase (deaminating) | O2 + Pyridoxine phosphate → Pyridoxal phosphate + H2O2 | cytosol | 1.4.3.5 | ATN24_RS11270 | -
rxn01807_c0: ATP:pyridoxal 5'-phosphotransferase | ATP + PM ⇌ ADP + H+ + Pyridoxamine phosphate | cytosol | 2.7.1.35 | ATN24_RS11415 | -
rxn00208_c0: Pyridoxamine-5'-phosphate:oxygen oxidoreductase (deaminating) | H2O + O2 + Pyridoxamine phosphate → NH3 + Pyridoxal phosphate + H2O2 | cytosol | 1.4.3.5 | ATN24_RS11270 | -
rxn05144_c0: Pyridoxal 5-phosphate synthase | L-Glutamine + Glyceraldehyde3-phosphate + D-Ribulose5-phosphate → 3 H2O + Phosphate + Pyridoxal phosphate + L-Glutamate + H+ | cytosol | - | ATN24_RS01060 or ATN24_RS01065 | -
rxn03445_c0: O-Phospho-4-hydroxy-L-threonine:2-oxoglutarate aminotransferase | 2-Oxoglutarate + 4-(Phosphonooxy)-threonine ⇌ L-Glutamate + 2-Oxo-3-hydroxy-4-phosphobutanoate | cytosol | 2.6.1.52 | ATN24_RS00570 | -

Genes: ATN24_RS04445, ATN24_RS11270, ATN24_RS11415, ATN24_RS14080, ATN24_RS01060, ATN24_RS01065, ATN24_RS00570